263.91 (emmamglass/PATHGENN): Riboflavin metabolism
Organism: Francisella tularensis
10 reactions and 9 genes.
The model file names no subsystems; reactions are grouped by the subsystem or pathway that their identifiers have in BiGG, VMH, KEGG or MetaCyc, so a group may be only a fragment of its pathway.
The model names genes by KEGG entries, such as ftw:FTW_1944. These are probably homologs, not this organism's own genes.

reaction | equation | compartment | EC | gene rule | PMID
rxn32814_c: 3,4-Dihydroxy-2-butanone 4-phosphate synthase | D-Ribulose5-phosphate → Formate + 3-4-dihydroxy-2-butanone4-phosphate + H+ | cytosol | 4.1.99.12 | ftw:FTW_1944 | -
rxn32021_c: 5-amino-6-(D-ribitylamino)uracil butanedionetransferase | 4--1-D-Ribitylamino-5-aminouracil + 3-4-dihydroxy-2-butanone4-phosphate → 6-7-Dimethyl-8--1-D-ribityllumazine + 2 H2O + Phosphate + H+ | cytosol | 2.5.1.78 | ftu:FTT_1674 | -
rxn32591_c: 6,7-Dimethyl-8-(1-D-ribityl)lumazine:6,7-dimethyl-8-(1-D-ribityl) | H+ + 2 6-7-Dimethyl-8--1-D-ribityllumazine → Riboflavin + 4--1-D-Ribitylamino-5-aminouracil | cytosol | 2.5.1.9 | fto:X557_00395 or ftu:FTT_1672 | -
rxn32424_c: ATP:riboflavin 5'-phosphotransferase | ATP + Riboflavin ⇌ ADP + FMN | cytosol | 2.7.1.26 | ftw:FTW_1263 or sbr:SY1_23010 | -
rxn38689_c: Fmn Hydrolase | FMN + H2O → Riboflavin + Phosphate + H+ | cytosol | 3.1.3.-, 3.1.3.102, 3.1.3.2 | fto:X557_00190 | -
rxn33129_c: ATP:FMN adenylyltransferase | ATP + FMN → PPi + FAD | cytosol | 2.7.7.2 | ftw:FTW_1263 or sbr:SY1_23010 | -
rxn32287_c: GTP 7,8-8,9-dihydrolase (diphosphate-forming) | 3 H2O + GTP → 2,5-Diamino-6-(5'-phosphoribosylamino)-4-pyrimidineone + PPi + Formate + 3 H+ | cytosol | 3.5.4.25 | ftw:FTW_1944 | -
rxn32932_c: 2,5-Diamino-6-hydroxy-4-(5-phosphoribosylamino)-pyrimidine 2-aminohydrolase | H2O + H+ + 2,5-Diamino-6-(5'-phosphoribosylamino)-4-pyrimidineone → 5-Amino-6--5-phosphoribosylaminouracil + NH3 | cytosol | 3.5.4.26 | ftl:FTL_0078 | -
rxn33143_c: 5-Amino-6-(5-Phosphoribitylamino)Uracil:Nadp+ 1'-Oxidoreductase | NADP + 5-Amino-6--5-phosphoribitylaminouracil ⇌ NADPH + H+ + 5-Amino-6--5-phosphoribosylaminouracil | cytosol | 1.1.1.193 | ftl:FTL_0078 | -
rxn31834_c: 5-amino-6-(5-phosphoribitylamino)uracil phosphatase | 5-Amino-6--5-phosphoribitylaminouracil + H2O → 4--1-D-Ribitylamino-5-aminouracil + Phosphate | cytosol | 3.1.3.-, 3.1.3.104 | phc:BBI08_12110 | -

Genes: fto:X557_00190, ftw:FTW_1944, phc:BBI08_12110, ftl:FTL_0078, ftu:FTT_1674, fto:X557_00395, ftu:FTT_1672, ftw:FTW_1263, sbr:SY1_23010